Valine, leucine and isoleucine degradation in Thermacetogenium phaeum DSM 12270
Subsystem of KBase model GCF_000305935.1, a genome-scale metabolic model of Thermacetogenium phaeum DSM 12270. It holds 5 reactions and 2 genes.
The model file names no subsystems; reactions are grouped by the subsystem or pathway that their identifiers have in BiGG, VMH, KEGG or MetaCyc, so a group may be only a fragment of its pathway.

1. L-Isoleucine:2-oxoglutarate aminotransferase, EC 2.6.1.42
   2-Oxoglutarate + L-Isoleucine ⇌ L-Glutamate + 3MOP  (cytosol)
   Genes: TPH_RS09885
   KEGG R02199

2. L-Valine:2-oxoglutarate aminotransferase, EC 2.6.1.42, 2.6.1.6
   2-Oxoglutarate + L-Valine ⇌ L-Glutamate + 3-Methyl-2-oxobutanoate  (cytosol)
   Genes: TPH_RS09885
   KEGG R01214

3. L-Leucine:2-oxoglutarate aminotransferase, EC 2.6.1.42, 2.6.1.6, 2.6.1.67
   2-Oxoglutarate + L-Leucine ⇌ L-Glutamate + 4MOP  (cytosol)
   Genes: TPH_RS09885
   KEGG R01090

4. L-leucine:NAD+ oxidoreductase(deaminating), EC 1.4.1.9
   H2O + NAD + L-Leucine ⇌ NADH + NH3 + H+ + 4MOP  (cytosol)
   Genes: TPH_RS02415
   KEGG R01088

5. L-Valine:NAD+ oxidoreductase(deaminating), EC 1.4.1.-, 1.4.1.23, 1.4.1.9
   H2O + NAD + L-Valine ⇌ NADH + NH3 + H+ + 3-Methyl-2-oxobutanoate  (cytosol)
   Genes: TPH_RS02415
   KEGG R01434